One subsystem of SRR9222178.asm1 (Gibbons-Lab/2021_microbiome_course_data), a genome-scale metabolic model of an organism or community that the file does not name: 88 reactions and 42 genes.
The model file names no subsystems; reactions are grouped by the subsystem or pathway that their identifiers have in BiGG, VMH, KEGG or MetaCyc, so a group may be only a fragment of its pathway.

- 3 CMP + H2O -> Cytidine + Phosphate in the periplasm. 3'-nucleotidase (CMP) (periplasm) (EC 3.1.3.6), encoded by k141_131_23. Rhea 27894, 27895; KEGG R02370; MetaNetX MNXR94934.
- 3 AMP + H2O -> Adenosine + Phosphate in the periplasm. 3'-nucleotidase (AMP) (periplasm) (EC 3.1.3.6), encoded by k141_131_23. Rhea 27898, 27899; KEGG R01562; MetaNetX MNXR94935.
- Adenine + H2O + H+ -> Hypoxanthine + Ammonium in the cytosol. Adenine deaminase (EC 3.5.4.2), encoded by k141_198_19. Rhea 23688, 23689; KEGG R01244; MetaNetX MNXR95443.
- Hypoxanthine + 5-Phospho-alpha-D-ribose 1-diphosphate -> IMP + Diphosphate in the cytosol. Hypoxanthine phosphoribosyltransferase (Hypoxanthine) (EC 2.4.2.8), encoded by k141_131_2. Rhea 17973, 17974; KEGG R01132; MetaNetX MNXR100752.
- H2O + IMP -> Inosine + Phosphate in the cytosol. 5'-nucleotidase (IMP) (EC 3.1.3.5, 3.1.3.99), encoded by k141_131_23. Rhea 27718, 27719; KEGG R01126; MetaNetX MNXR102030.
- ATP + Inosine -> ADP + H+ + IMP in the cytosol. Insosine kinase (EC 2.7.1.73), no gene assigned. Rhea 21140, 21141; KEGG R01131; MetaNetX MNXR100845.
- Deoxyinosine + Phosphate <-> 2-Deoxy-D-ribose 1-phosphate + Hypoxanthine in the cytosol. Purine-nucleoside phosphorylase (Deoxyinosine) (EC 2.4.2.1, 2.4.2.4), no gene assigned. Rhea 27750, 27751; KEGG R02748; MetaNetX MNXR103348.
- AMP + ATP <-> 2 ADP in the cytosol. Adenylate kinase (EC 2.7.4.3), encoded by k141_99_25. Rhea 12973, 12974; KEGG R00127; MetaNetX MNXR95450.
- AMP + GTP <-> ADP + GDP in the cytosol. Adentylate kinase (GTP) (EC 2.7.4.10, 2.7.4.4), encoded by k141_99_25. Rhea 29863, 29864; MetaNetX MNXR95452.
- ATP -> CAMP + Diphosphate in the cytosol. Adenylate cyclase (EC 4.6.1.1), encoded by k141_151_4. Rhea 15389, 15390; KEGG R00089; MetaNetX MNXR95444.
- CAMP + H2O -> AMP + H+ in the cytosol. 3',5'-cyclic-nucleotide phosphodiesterase (EC 3.1.4.17, 3.1.4.53), no gene assigned. Rhea 25277, 25278; KEGG R00191; MetaNetX MNXR95886.
- ADPribose + H2O -> AMP + 2 H+ + Alpha-D-Ribose 5-phosphate in the cytosol. ADPribose diphosphatase (EC 3.6.1.13), encoded by k141_189_7 or k141_195_18 or k141_76_7. MetaNetX MNXR95480.
- Adenine + 5-Phospho-alpha-D-ribose 1-diphosphate -> AMP + Diphosphate in the cytosol. Adenine phosphoribosyltransferase (EC 2.4.2.7, 2.4.2.8), encoded by k141_131_2 or k141_195_9 or k141_43_8. Rhea 16609, 16610; KEGG R00190; MetaNetX MNXR95482.
- 2 ATP + H+ -> P1,P4-Bis(5'-adenosyl) tetraphosphate + Diphosphate in the cytosol. Ap4A synthetase (EC 2.7.7), encoded by k141_76_72. Rhea 34935, 34936; MetaNetX MNXR95858.
- P1,P4-Bis(5'-adenosyl) tetraphosphate + H2O -> 2 ADP + 2 H+ in the cytosol. Ap4A hydrolase (EC 3.6.1.41), encoded by k141_118_55. Rhea 24252, 24253; KEGG R00125; MetaNetX MNXR95856.
- ATP + H2O + H+ -> ITP + Ammonium in the cytosol. ATP amine hydrolysis (spontaneous) (EC 3.5.4.17, 3.5.4.18), spontaneous (no gene). Rhea 13037, 13038; KEGG R00088; MetaNetX MNXR96130.
- AMP + ITP <-> ADP + IDP in the cytosol. Adentylate kinase (ITP), encoded by k141_99_25. Rhea 29867, 29868; MetaNetX MNXR95453.
- H2O + ITP -> H+ + IDP + Phosphate in the cytosol. Nucleoside-triphosphatase (ITP) (EC 3.6.1.5), encoded by k141_222_24. Rhea 28330, 28331; KEGG R00719; MetaNetX MNXR100892.
- H2O + ITP -> H+ + IMP + Diphosphate in the cytosol. Nucleoside triphosphate pyrophosphorylase (itp) (EC 3.6.1.-, 3.6.1.8, 3.6.1.9), encoded by k141_216_41. Rhea 29399, 29400; KEGG R00720; MetaNetX MNXR102056.
- Cytosine + H2O + H+ -> Ammonium + Uracil in the cytosol. Cytosine deaminase (EC 3.5.4.1), encoded by k141_216_33. Rhea 20605, 20606; KEGG R00974; MetaNetX MNXR96927.
- 5-Phospho-alpha-D-ribose 1-diphosphate + Uracil -> Diphosphate + UMP in the cytosol. Uracil phosphoribosyltransferase (EC 2.4.2.9), encoded by k141_52_84. Rhea 13017, 13018; KEGG R00966; MetaNetX MNXR105142.
- H2O + UMP -> Phosphate + Uridine in the cytosol. 5'-nucleotidase (UMP) (EC 3.1.3.5), encoded by k141_131_23 or k141_87_5. Rhea 29359, 29360; KEGG R00963; MetaNetX MNXR102032.
- ATP + UMP <-> ADP + UDP in the cytosol. UMP kinase (EC 2.7.4.14, 2.7.4.22, 2.7.4.4), encoded by k141_216_5 or k141_52_29 or k141_78_123 or (k141_216_5 and k141_78_123). Rhea 24400, 24401; KEGG R00158; MetaNetX MNXR105118.
- ATP + CMP <-> ADP + CDP in the cytosol. Cytidylate kinase (CMP) (EC 2.7.4.14, 2.7.4.25), encoded by k141_52_29 or k141_78_123. Rhea 11600, 11601; KEGG R00512; MetaNetX MNXR97047.
- ATP + CDP <-> ADP + CTP in the cytosol. Nucleoside-diphosphate kinase (ATP:CDP) (EC 2.7.4.6), encoded by k141_131_17 or k141_99_25. Rhea 25237, 25238; KEGG R00570; MetaNetX MNXR101936.
- CTP + H2O -> CDP + H+ + Phosphate in the cytosol. Nucleoside-triphosphatase (CTP) (EC 3.6.1.15, 3.6.1.5), encoded by k141_216_40 or k141_222_24. Rhea 29387, 29388; KEGG R00569; MetaNetX MNXR102045.
- CDP + Reduced thioredoxin -> DCDP + H2O + Oxidized thioredoxin in the cytosol. Ribonucleoside-diphosphate reductase (CDP) (EC 1.17.4.1), encoded by k141_124_2 or k141_124_3 or k141_78_113 or (k141_124_3 and k141_78_113). KEGG R02024; MetaNetX MNXR104064.
- ATP + DCMP <-> ADP + DCDP in the cytosol. Cytidylate kinase (dCMP) (EC 2.7.4.13, 2.7.4.14, 2.7.4.25), encoded by k141_78_123. Rhea 25094, 25095; KEGG R01665; MetaNetX MNXR97053.
- ATP + DCDP <-> ADP + DCTP in the cytosol. Nucleoside-diphosphate kinase (ATP:dCDP) (EC 2.7.4.6), encoded by k141_131_17 or k141_99_25. Rhea 27678, 27679; KEGG R02326; MetaNetX MNXR101939.
- DCTP + H2O -> DCMP + H+ + Diphosphate in the cytosol. Nucleoside triphosphate pyrophosphorylase (dctp) (EC 3.6.1.12, 3.6.1.65, 3.6.1.9), encoded by k141_189_7 or k141_76_7. Rhea 22636, 22637; KEGG R01668; MetaNetX MNXR97203.
- DCMP + H2O -> Deoxycytidine + Phosphate in the cytosol. 5'-nucleotidase (dCMP) (EC 3.1.3.5, 3.1.3.89), encoded by k141_131_23 or k141_87_5. Rhea 29363, 29364; KEGG R01664; MetaNetX MNXR102033.
- CTP + H2O -> CMP + H+ + Diphosphate in the cytosol. Nucleoside triphosphate pyrophosphorylase (ctp) (EC 3.6.1.65, 3.6.1.8, 3.6.1.9), encoded by k141_189_7 or k141_76_7. Rhea 27762, 27763; KEGG R00515; MetaNetX MNXR102053.
- CTP + Reduced thioredoxin -> DCTP + H2O + Oxidized thioredoxin in the cytosol. Ribonucleoside triphosphate reductase  CTP (EC 1.17.4.2), encoded by k141_23_10 or k141_78_113. KEGG R02022; MetaNetX MNXR104076.
- CTP + Flavodoxin (reduced) - obsolete -> DCTP + Flavodoxin (oxidized) - obsolete + H2O in the cytosol. Ribonucleoside-triphosphate reductase (CTP) (flavodoxin), encoded by k141_120_34. MetaNetX MNXR104077.
- GTP + 2 H2O -> GMP + 2 H+ + 2 Phosphate in the cytosol. GTP diphosphohydrolase (EC 3.6.1.5), encoded by k141_78_103. MetaNetX MNXR100458.
- ATP + GMP <-> ADP + GDP in the cytosol. Guanylate kinase (GMP:ATP) (EC 2.7.4.8), encoded by k141_78_101. Rhea 20780, 20781; KEGG R00332; MetaNetX MNXR100144.
- GMP + H2O -> Guanosine + Phosphate in the cytosol. 5'-nucleotidase (GMP) (EC 3.1.3.5), encoded by k141_131_23 or k141_87_5. Rhea 27714, 27715; KEGG R01227; MetaNetX MNXR100381.
- ATP + Guanosine -> ADP + GMP + H+ in the cytosol. Guanosine kinase (EC 2.7.1.73), no gene assigned. Rhea 27710, 27711; KEGG R01228; MetaNetX MNXR100432.
- GTP + H2O + H+ -> Ammonium + XTP in the cytosol. GTP amine hydrolysis (spontaneous), spontaneous (no gene). MetaNetX MNXR100459.
- H2O + XTP -> H+ + Diphosphate + Xanthosine 5'-phosphate in the cytosol. Nucleoside triphosphate pyrophosphorylase (xtp) (EC 3.6.1.-, 3.6.1.66), encoded by k141_216_41. Rhea 28610, 28611; KEGG R02720; MetaNetX MNXR102051.
- H2O + Xanthosine 5'-phosphate -> Phosphate + Xanthosine in the cytosol. 5'-nucleotidase (XMP) (EC 3.1.3.5), encoded by k141_131_23 or k141_87_5. Rhea 28530, 28531; KEGG R02719; MetaNetX MNXR102029.
- Phosphate + Xanthosine <-> Alpha-D-Ribose 1-phosphate + Xanthine in the cytosol. Purine-nucleoside phosphorylase (Xanthosine) (EC 2.4.2.-, 2.4.2.1), no gene assigned. Rhea 27638, 27639; KEGG R02297; MetaNetX MNXR103349.
- 5-Phospho-alpha-D-ribose 1-diphosphate + Xanthine -> Diphosphate + Xanthosine 5'-phosphate in the cytosol. Xanthine phosphoribosyltransferase (EC 2.4.2.22, 2.4.2.8), encoded by k141_131_2. Rhea 10800, 10801; KEGG R02142; MetaNetX MNXR105243.
- Guanine + H2O + H+ -> Ammonium + Xanthine in the cytosol. Guanine deaminase (EC 3.5.4.3), encoded by k141_216_33 or k141_78_131. Rhea 14665, 14666; KEGG R01676; MetaNetX MNXR100464.
- Guanine + 5-Phospho-alpha-D-ribose 1-diphosphate -> GMP + Diphosphate in the cytosol. Guanine phosphoribosyltransferase (EC 2.4.2.22, 2.4.2.7, 2.4.2.8), encoded by k141_131_2 or k141_195_9. Rhea 25424, 25425; KEGG R01229; MetaNetX MNXR100409.
- ATP + GDP <-> ADP + GTP in the cytosol. Nucleoside-diphosphate kinase (ATP:GDP) (EC 2.7.4.6), encoded by k141_131_17 or k141_99_25. Rhea 27686, 27687; KEGG R00330; MetaNetX MNXR96119.
- ATP + UDP <-> ADP + UTP in the cytosol. Nucleoside-diphosphate kinase (ATP:UDP) (EC 2.7.4.6), encoded by k141_131_17 or k141_99_25. Rhea 25098, 25099; KEGG R00156; MetaNetX MNXR101935.
- H2O + UTP -> H+ + Diphosphate + UMP in the cytosol. Nucleoside triphosphate pyrophosphorylase (utp) (EC 3.6.1.8, 3.6.1.9), encoded by k141_51_27. Rhea 29395, 29396; KEGG R00662; MetaNetX MNXR102055.
- Reduced thioredoxin + UTP -> DUTP + H2O + Oxidized thioredoxin in the cytosol. Ribonucleoside triphosphate reductase  UTP (EC 1.17.4.2), encoded by k141_23_10 or k141_78_113. KEGG R02023; MetaNetX MNXR104079.
- DUTP + H2O -> DUMP + H+ + Diphosphate in the cytosol. DUTP diphosphatase (EC 3.6.1.-, 3.6.1.23, 3.6.1.9), encoded by k141_60_3 or k141_76_7. Rhea 10248, 10249; KEGG R02100; MetaNetX MNXR97822.
- DUMP + H2O -> Deoxyuridine + Phosphate in the cytosol. 5'-nucleotidase (dUMP) (EC 3.1.3.5, 3.1.3.89), encoded by k141_131_23 or k141_87_5. Rhea 29355, 29356; KEGG R02102; MetaNetX MNXR102028.
- DUMP + 5,10-Methylenetetrahydrofolate -> 7,8-Dihydrofolate + DTMP in the cytosol. Thymidylate synthase (EC 2.1.1.45), encoded by k141_104_8. Rhea 12104, 12105; KEGG R02101; MetaNetX MNXR104889.
- ATP + DTMP <-> ADP + DTDP in the cytosol. DTMP kinase (EC 2.7.4.12, 2.7.4.13, 2.7.4.9), encoded by k141_71_5. Rhea 13517, 13518; KEGG R02094; MetaNetX MNXR97804.
- ATP + DTDP <-> ADP + DTTP in the cytosol. Nucleoside-diphosphate kinase (ATP:dTDP) (EC 2.7.4.6), encoded by k141_131_17 or k141_99_25. Rhea 27682, 27683; KEGG R02093; MetaNetX MNXR101937.
- DTTP + H2O -> DTMP + H+ + Diphosphate in the cytosol. Nucleoside triphosphate pyrophosphorylase (dttp) (EC 3.6.1.19, 3.6.1.9), encoded by k141_51_27 or k141_76_7. Rhea 28534, 28535; KEGG R11323; MetaNetX MNXR97809.
- DTMP + H2O -> Phosphate + Thymidine in the cytosol. 5'-nucleotidase (dTMP) (EC 3.1.3.35, 3.1.3.5, 3.1.3.89), encoded by k141_131_23 or k141_87_5. Rhea 11080, 11081; KEGG R01569; MetaNetX MNXR102035.
- ATP + Thymidine -> ADP + DTMP + H+ in the cytosol. Thymidine kinase (ATP:thymidine) (EC 2.7.1.145, 2.7.1.21), encoded by k141_71_5. Rhea 19129, 19130; KEGG R01567; MetaNetX MNXR104885.
- ATP + DUMP <-> ADP + DUDP in the cytosol. Uridylate kinase (dUMP) (EC 2.7.4.13, 2.7.4.4, 2.7.4.9), encoded by k141_216_5 or k141_71_5 or k141_78_123. Rhea 30655, 30656; KEGG R02098; MetaNetX MNXR105160.
- ATP + DUDP <-> ADP + DUTP in the cytosol. Nucleoside-diphosphate kinase (ATP:dUDP) (EC 2.7.4.6), encoded by k141_131_17 or k141_99_25. Rhea 28582, 28583; KEGG R02331; MetaNetX MNXR101938.
- Flavodoxin (reduced) - obsolete + UTP -> DUTP + Flavodoxin (oxidized) - obsolete + H2O in the cytosol. Ribonucleoside-triphosphate reductase (UTP) (flavodoxin), encoded by k141_120_34. MetaNetX MNXR104080.
- ATP + H+ + Nicotinate D-ribonucleotide <-> Deamino-NAD+ + Diphosphate in the cytosol. Nicotinate-nucleotide adenylyltransferase (EC 2.7.7.1, 2.7.7.18), encoded by k141_51_19. Rhea 22860, 22861; KEGG R03005; MetaNetX MNXR101978.
- CMP + H2O -> Cytidine + Phosphate in the cytosol. 5'-nucleotidase (CMP) (EC 3.1.3.5, 3.1.3.91), encoded by k141_131_23 or k141_87_5. Rhea 29367, 29368; KEGG R00511; MetaNetX MNXR102034.
- AMP + H2O -> Adenosine + Phosphate in the cytosol. 5'-nucleotidase (AMP) (EC 3.1.3.5), encoded by k141_131_23 or k141_87_5. Rhea 29375, 29376; KEGG R00183; MetaNetX MNXR102037.
- Adenosine + H2O + H+ -> Inosine + Ammonium in the cytosol. Adenosine deaminase (EC 3.5.4.4), encoded by k141_198_19 or k141_216_33. Rhea 24408, 24409; KEGG R01560; MetaNetX MNXR95432.
- Adenosine + ATP -> ADP + AMP + H+ in the cytosol. Adenosine kinase (EC 2.7.1.20, 2.7.1.74), encoded by k141_99_25. Rhea 20824, 20825; KEGG R00185; MetaNetX MNXR95456.
- GTP + H2O -> GDP + H+ + Phosphate in the cytosol. Nucleoside-triphosphatase (GTP) (EC 3.6.1.15, 3.6.1.5, 3.6.5.1, 3.6.5.2, 3.6.5.3, 3.6.5.4, 3.6.5.5, 3.6.5.6), encoded by k141_0_24 or k141_131_8 or k141_182_149 or k141_222_24 or k141_56_12 or k141_78_68 or (k141_4_1 and k141_56_12). Rhea 19669, 19670; KEGG R00335; MetaNetX MNXR102043.
- GTP + H2O -> GMP + H+ + Diphosphate in the cytosol. Nucleoside triphosphate pyrophosphorylase (gtp) (EC 3.6.1.-, 3.6.1.8, 3.6.1.9), encoded by k141_189_7 or k141_76_7. Rhea 29391, 29392; KEGG R00426; MetaNetX MNXR102052.
- GTP + H2O -> Guanosine + Inorganic triphosphate in the cytosol. Nucleoside triphosphate tripolyhydrolase, encoded by k141_135_16. Rhea 30559, 30560; MetaNetX MNXR102058.
- ADP + Reduced thioredoxin -> DADP + H2O + Oxidized thioredoxin in the cytosol. Ribonucleoside-diphosphate reductase (ADP) (EC 1.17.4.1), encoded by k141_124_2 or k141_124_3 or k141_78_113 or (k141_124_3 and k141_78_113). KEGG R02017; MetaNetX MNXR104060.
- ATP + DAMP <-> ADP + DADP in the cytosol. Deoxyadenylate kinase (EC 2.7.4.11, 2.7.4.13, 2.7.4.3), encoded by k141_99_25. Rhea 23100, 23101; KEGG R01547; MetaNetX MNXR96117.
- ATP + DADP <-> ADP + DATP in the cytosol. Nucleoside-diphosphate kinase (ATP:dADP) (EC 2.7.4.6), encoded by k141_131_17 or k141_99_25. Rhea 27674, 27675; KEGG R01137; MetaNetX MNXR101940.
- DATP + H2O + H+ -> DITP(4-) + Ammonium in the cytosol. DATP amine hydrolysis (spontaneous), spontaneous (no gene). MetaNetX MNXR97174.
- DITP(4-) + H2O -> DIMP C10H12N4O7P + H+ + Diphosphate in the cytosol. Nucleoside triphosphate pyrophosphorylase (ditp) (EC 3.6.1.-, 3.6.1.66), encoded by k141_216_41. Rhea 28342, 28343; KEGG R03531; MetaNetX MNXR102050.
- DIMP C10H12N4O7P + H2O -> Deoxyinosine + Phosphate in the cytosol. 5'-nucleotidase (dIMP), encoded by k141_131_23. Rhea 29383, 29384; MetaNetX MNXR102031.
- DATP + H2O -> DAMP + H+ + Diphosphate in the cytosol. Nucleoside triphosphate pyrophosphorylase (datp) (EC 3.6.1.19, 3.6.1.9), encoded by k141_189_7. Rhea 28334, 28335; MetaNetX MNXR97173.
- DAMP + H2O -> Deoxyadenosine + Phosphate in the cytosol. 5'-nucleotidase (dAMP) (EC 3.1.3.5, 3.1.3.89), encoded by k141_131_23 or k141_87_5. Rhea 29371, 29372; KEGG R02088; MetaNetX MNXR102036.
- Deoxyadenosine + H2O + H+ -> Deoxyinosine + Ammonium in the cytosol. Deoxyadenosine deaminase (EC 3.5.4.4), encoded by k141_198_19 or k141_216_33. Rhea 28190, 28191; KEGG R02556; MetaNetX MNXR97076.
- GDP + Reduced thioredoxin -> DGDP + H2O + Oxidized thioredoxin in the cytosol. Ribonucleoside-diphosphate reductase (GDP) (EC 1.17.4.1), encoded by k141_124_2 or k141_124_3 or k141_78_113 or (k141_124_3 and k141_78_113). KEGG R02019; MetaNetX MNXR104062.
- ATP + DGMP <-> ADP + DGDP in the cytosol. Deoxyguanylate kinase (dGMP:ATP) (EC 2.7.4.12, 2.7.4.13, 2.7.4.8), encoded by k141_78_101. Rhea 12697, 12698; KEGG R02090; MetaNetX MNXR97320.
- ATP + DGDP <-> ADP + DGTP in the cytosol. Nucleoside-diphosphate kinase (ATP:dGDP) (EC 2.7.4.6), encoded by k141_131_17 or k141_99_25. Rhea 27690, 27691; KEGG R01857; MetaNetX MNXR96118.
- DGTP + H2O -> DGMP + H+ + Diphosphate in the cytosol. Nucleoside triphosphate pyrophosphorylase (dgtp) (EC 3.6.1.-, 3.6.1.19, 3.6.1.9), encoded by k141_189_7 or k141_76_7. Rhea 28362, 28363; KEGG R01855; MetaNetX MNXR102049.
- DGMP + H2O -> Deoxyguanosine + Phosphate in the cytosol. 5'-nucleotidase (dGMP) (EC 3.1.3.5, 3.1.3.89), encoded by k141_131_23 or k141_87_5. Rhea 29379, 29380; KEGG R01968; MetaNetX MNXR102038.
- DGTP + H2O -> Deoxyguanosine + Inorganic triphosphate in the cytosol. Nucleoside triphosphate tripolyhydrolase (EC 3.1.5.1), encoded by k141_135_16. Rhea 15193, 15194; KEGG R01856; MetaNetX MNXR102057.
- Reduced thioredoxin + UDP -> DUDP + H2O + Oxidized thioredoxin in the cytosol. Ribonucleoside-diphosphate reductase (UDP) (EC 1.17.4.1), encoded by k141_124_2 or k141_124_3 or k141_78_113 or (k141_124_3 and k141_78_113). KEGG R02018; MetaNetX MNXR104066.
- ATP + Reduced thioredoxin -> DATP + H2O + Oxidized thioredoxin in the cytosol. Ribonucleoside triphosphate reductase  ATP (EC 1.17.4.2), encoded by k141_23_10 or k141_78_113. KEGG R02014; MetaNetX MNXR104070.
- ATP + Flavodoxin (reduced) - obsolete -> DATP + Flavodoxin (oxidized) - obsolete + H2O in the cytosol. Ribonucleoside-triphosphate reductase (ATP) (flavodoxin), encoded by k141_120_34. MetaNetX MNXR104071.
- GTP + Reduced thioredoxin -> DGTP + H2O + Oxidized thioredoxin in the cytosol. Ribonucleoside triphosphate reductase  GTP (EC 1.17.4.2), encoded by k141_23_10 or k141_78_113. KEGG R02020; MetaNetX MNXR104073.
- Flavodoxin (reduced) - obsolete + GTP -> DGTP + Flavodoxin (oxidized) - obsolete + H2O in the cytosol. Ribonucleoside-triphosphate reductase (GTP) (flavodoxin), encoded by k141_120_34. MetaNetX MNXR104074.

Genes: k141_131_23, k141_198_19, k141_216_33, k141_99_25, k141_151_4, k141_189_7, k141_195_18, k141_76_7, k141_131_2, k141_195_9, k141_43_8, k141_118_55, k141_76_72, k141_52_29, k141_78_123, k141_78_101, k141_71_5, k141_60_3, k141_78_103, k141_78_131, k141_131_17, k141_51_19, k141_87_5, k141_222_24, k141_0_24, k141_131_8, k141_182_149, k141_56_12, k141_78_68, k141_4_1, k141_216_40, k141_216_41, k141_51_27, k141_135_16, k141_124_2, k141_124_3, k141_78_113, k141_23_10, k141_120_34, k141_104_8, k141_216_5, k141_52_84

Subsystem: Nucleotide Salvage Pathway